# Metabolic pathways - Brevibacillus formosus (part 2 of 8)
KEGG pathway bfm01100
Organism: Brevibacillus formosus (Prokaryotes > Bacteria > Bacilli > Brevibacillus)
Genes are placed on KEGG's reference pathway by orthology. The organism may not use every step.

Lysine biosynthesis, DAP aminotransferase pathway, aspartate => lysine (module M00527, complete in this genome):
4) (2S,4S)-4-Hydroxy-2,3,4,5-tetrahydrodipicolinate <=> 2,3,4,5-Tetrahydrodipicolinate. 2,3,4,5-Tetrahydrodipicolinate + NAD+ + H2O <=> (2S,4S)-4-Hydroxy-2,3,4,5-tetrahydrodipicolinate + NADH + H+ (R04198, EC 1.17.1.8). Catalysed by 4-hydroxy-tetrahydrodipicolinate reductase: BP422_07695. Alternatively: 2,3,4,5-Tetrahydrodipicolinate + NADP+ + H2O <=> (2S,4S)-4-Hydroxy-2,3,4,5-tetrahydrodipicolinate + NADPH + H+ (R04199, EC 1.17.1.8). Catalysed by 4-hydroxy-tetrahydrodipicolinate reductase: BP422_07695.
5) 2,3,4,5-Tetrahydrodipicolinate <=> LL-2,6-Diaminoheptanedioate. LL-2,6-Diaminoheptanedioate + 2-Oxoglutarate <=> 2,3,4,5-Tetrahydrodipicolinate + L-Glutamate + H2O (R07613, EC 2.6.1.83). Catalysed by LL-diaminopimelate aminotransferase: BP422_20165.
6) LL-2,6-Diaminoheptanedioate <=> meso-2,6-Diaminoheptanedioate (R02735, EC 5.1.1.7). Catalysed by diaminopimelate epimerase: BP422_16380.
7) meso-2,6-Diaminoheptanedioate <=> L-Lysine. meso-2,6-Diaminoheptanedioate <=> L-Lysine + CO2 (R00451, EC 4.1.1.20). Catalysed by diaminopimelate decarboxylase: BP422_07220, BP422_16920.

Deoxyribonucleotide biosynthesis, ADP/GDP/CDP/UDP => dATP/dGTP/dCTP/dUTP (module M00053, complete in this genome):
1) ADP <=> dADP. dADP + Thioredoxin disulfide + H2O <=> Thioredoxin + ADP (R02017, EC 1.17.4.1). Catalysed by ribonucleoside-diphosphate reductase alpha chain: BP422_10810; ribonucleoside-diphosphate reductase beta chain: BP422_03250, BP422_10805.
2) dADP <=> dATP. ATP + dADP <=> ADP + dATP (R01137, EC 2.7.4.6). Catalysed by nucleoside-diphosphate kinase: BP422_07555.
3) New starting compound: GDP <=> dGDP. dGDP + Thioredoxin disulfide + H2O <=> GDP + Thioredoxin (R02019, EC 1.17.4.1). Catalysed by ribonucleoside-diphosphate reductase alpha chain: BP422_10810; ribonucleoside-diphosphate reductase beta chain: BP422_03250, BP422_10805.
4) dGDP <=> dGTP. ATP + dGDP <=> ADP + dGTP (R01857, EC 2.7.4.6). Catalysed by nucleoside-diphosphate kinase: BP422_07555.
5) New starting compound: CDP <=> dCDP. dCDP + Thioredoxin disulfide + H2O <=> Thioredoxin + CDP (R02024, EC 1.17.4.1). Catalysed by ribonucleoside-diphosphate reductase alpha chain: BP422_10810; ribonucleoside-diphosphate reductase beta chain: BP422_03250, BP422_10805.
6) dCDP <=> dCTP. ATP + dCDP <=> ADP + dCTP (R02326, EC 2.7.4.6). Catalysed by nucleoside-diphosphate kinase: BP422_07555.
7) New starting compound: UDP <=> dUDP. dUDP + Thioredoxin disulfide + H2O <=> Thioredoxin + UDP (R02018, EC 1.17.4.1). Catalysed by ribonucleoside-diphosphate reductase alpha chain: BP422_10810; ribonucleoside-diphosphate reductase beta chain: BP422_03250, BP422_10805.
8) dUDP <=> dUTP. ATP + dUDP <=> ADP + dUTP (R02331, EC 2.7.4.6). Catalysed by nucleoside-diphosphate kinase: BP422_07555.

PreQ1 biosynthesis, GTP => 7-Aminomethyl-7-deazaguanine (module M00988, complete in this genome):
1) GTP <=> Formamidopyrimidine nucleoside triphosphate. GTP + H2O <=> Formamidopyrimidine nucleoside triphosphate (R00428, EC 3.5.4.16). Catalysed by GTP cyclohydrolase IA: BP422_07500.
2) Formamidopyrimidine nucleoside triphosphate <=> 2,5-Diaminopyrimidine nucleoside triphosphate. Formamidopyrimidine nucleoside triphosphate + H2O <=> 2,5-Diaminopyrimidine nucleoside triphosphate + Formate (R05046, EC 3.5.4.16). Catalysed by GTP cyclohydrolase IA: BP422_07500.
3) 2,5-Diaminopyrimidine nucleoside triphosphate <=> 2,5-Diamino-6-(5'-triphosphoryl-3',4'-trihydroxy-2'-oxopentyl)-amino-4-oxopyrimidine (R05048, EC 3.5.4.16). Catalysed by GTP cyclohydrolase IA: BP422_07500.
4) 2,5-Diamino-6-(5'-triphosphoryl-3',4'-trihydroxy-2'-oxopentyl)-amino-4-oxopyrimidine <=> 7,8-Dihydroneopterin 3'-triphosphate. 7,8-Dihydroneopterin 3'-triphosphate + H2O <=> 2,5-Diamino-6-(5'-triphosphoryl-3',4'-trihydroxy-2'-oxopentyl)-amino-4-oxopyrimidine (R04639, EC 3.5.4.16). Catalysed by GTP cyclohydrolase IA: BP422_07500.
5) 7,8-Dihydroneopterin 3'-triphosphate <=> 6-Carboxy-5,6,7,8-tetrahydropterin. 7,8-Dihydroneopterin 3'-triphosphate + H2O <=> 6-Carboxy-5,6,7,8-tetrahydropterin + Acetaldehyde + Triphosphate (R09959, EC 4.1.2.50). Catalysed by 6-pyruvoyltetrahydropterin/6-carboxytetrahydropterin synthase: BP422_18610.
6) 6-Carboxy-5,6,7,8-tetrahydropterin <=> 7-Carboxy-7-carbaguanine. 6-Carboxy-5,6,7,8-tetrahydropterin <=> 7-Carboxy-7-carbaguanine + Ammonia (R10002, EC 4.3.99.3). Catalysed by 7-carboxy-7-deazaguanine synthase: BP422_18615.
7) 7-Carboxy-7-carbaguanine <=> 7-Cyano-7-carbaguanine. 2 ATP + Ammonia + 7-Carboxy-7-carbaguanine <=> 2 AMP + 2 Diphosphate + 7-Cyano-7-carbaguanine (R09978, EC 6.3.4.20). Catalysed by 7-cyano-7-deazaguanine synthase: BP422_18605.
8) 7-Cyano-7-carbaguanine <=> 7-Aminomethyl-7-carbaguanine. 7-Aminomethyl-7-carbaguanine + 2 NADP+ <=> 7-Cyano-7-carbaguanine + 2 NADPH + 2 H+ (R07605, EC 1.7.1.13). Catalysed by 7-cyano-7-deazaguanine reductase: BP422_18620.

Shikimate pathway, phosphoenolpyruvate + erythrose-4P => chorismate (module M00022, complete in this genome):
1) Phosphoenolpyruvate + D-Erythrose 4-phosphate <=> 2-Dehydro-3-deoxy-D-arabino-heptonate 7-phosphate. Phosphoenolpyruvate + D-Erythrose 4-phosphate + H2O <=> 2-Dehydro-3-deoxy-D-arabino-heptonate 7-phosphate + Orthophosphate (R01826, EC 2.5.1.54). Catalysed by 3-deoxy-7-phosphoheptulonate synthase / chorismate mutase: BP422_16610.
2) 2-Dehydro-3-deoxy-D-arabino-heptonate 7-phosphate <=> 3-Dehydroquinate. 2-Dehydro-3-deoxy-D-arabino-heptonate 7-phosphate <=> 3-Dehydroquinate + Orthophosphate (R03083, EC 4.2.3.4). Catalysed by 3-dehydroquinate synthase: BP422_07570.
3) 3-Dehydroquinate <=> 3-Dehydroshikimate. 3-Dehydroquinate <=> 3-Dehydroshikimate + H2O (R03084, EC 4.2.1.10). Catalysed by 3-dehydroquinate dehydratase II: BP422_06755, BP422_10010.
4) 3-Dehydroshikimate <=> Shikimate. Shikimate + NADP+ <=> 3-Dehydroshikimate + NADPH + H+ (R02413, EC 1.1.1.25). Catalysed by shikimate dehydrogenase: BP422_05085.
5) Shikimate <=> Shikimate 3-phosphate. ATP + Shikimate <=> ADP + Shikimate 3-phosphate (R02412, EC 2.7.1.71). Catalysed by shikimate kinase: BP422_06660.
6) Shikimate 3-phosphate <=> 5-O-(1-Carboxyvinyl)-3-phosphoshikimate. Phosphoenolpyruvate + Shikimate 3-phosphate <=> Orthophosphate + 5-O-(1-Carboxyvinyl)-3-phosphoshikimate (R03460, EC 2.5.1.19). Catalysed by 3-phosphoshikimate 1-carboxyvinyltransferase: BP422_07620.
7) 5-O-(1-Carboxyvinyl)-3-phosphoshikimate <=> Chorismate. 5-O-(1-Carboxyvinyl)-3-phosphoshikimate <=> Chorismate + Orthophosphate (R01714, EC 4.2.3.5). Catalysed by chorismate synthase: BP422_07565.

UDP-MurNAc biosynthesis, Fru-6P => UDP-MurNAc (module M00995, complete in this genome):
1) D-Fructose 6-phosphate <=> D-Glucosamine 6-phosphate. L-Glutamine + D-Fructose 6-phosphate <=> L-Glutamate + D-Glucosamine 6-phosphate (R00768, EC 2.6.1.16). Catalysed by glutamine---fructose-6-phosphate transaminase (isomerizing): BP422_01940, BP422_26840.
2) D-Glucosamine 6-phosphate <=> alpha-D-Glucosamine 1-phosphate. alpha-D-Glucosamine 1-phosphate <=> D-Glucosamine 6-phosphate (R02060, EC 5.4.2.10). Catalysed by phosphoglucosamine mutase: BP422_26835.
3) alpha-D-Glucosamine 1-phosphate <=> N-Acetyl-alpha-D-glucosamine 1-phosphate. Acetyl-CoA + alpha-D-Glucosamine 1-phosphate <=> CoA + N-Acetyl-alpha-D-glucosamine 1-phosphate (R05332, EC 2.3.1.157). Catalysed by bifunctional UDP-N-acetylglucosamine pyrophosphorylase / glucosamine-1-phosphate N-acetyltransferase: BP422_01950, BP422_05710, BP422_25810.
4) N-Acetyl-alpha-D-glucosamine 1-phosphate <=> UDP-N-acetyl-alpha-D-glucosamine. UTP + N-Acetyl-alpha-D-glucosamine 1-phosphate <=> Diphosphate + UDP-N-acetyl-alpha-D-glucosamine (R00416, EC 2.7.7.23). Catalysed by bifunctional UDP-N-acetylglucosamine pyrophosphorylase / glucosamine-1-phosphate N-acetyltransferase: BP422_01950, BP422_05710, BP422_25810.
5) UDP-N-acetyl-alpha-D-glucosamine <=> UDP-N-acetyl-3-(1-carboxyvinyl)-D-glucosamine. Phosphoenolpyruvate + UDP-N-acetyl-alpha-D-glucosamine <=> UDP-N-acetyl-3-(1-carboxyvinyl)-D-glucosamine + Orthophosphate (R00660, EC 2.5.1.7). Catalysed by UDP-N-acetylglucosamine 1-carboxyvinyltransferase: BP422_14485, BP422_22835, BP422_23110.
6) UDP-N-acetyl-3-(1-carboxyvinyl)-D-glucosamine <=> UDP-N-acetylmuramate. UDP-N-acetylmuramate + NAD+ <=> UDP-N-acetyl-3-(1-carboxyvinyl)-D-glucosamine + NADH + H+ (R03191, EC 1.3.1.98). Catalysed by UDP-N-acetylmuramate dehydrogenase: BP422_14490, BP422_15205. Alternatively: UDP-N-acetylmuramate + NADP+ <=> UDP-N-acetyl-3-(1-carboxyvinyl)-D-glucosamine + NADPH + H+ (R03192, EC 1.3.1.98). Catalysed by UDP-N-acetylmuramate dehydrogenase: BP422_14490, BP422_15205.

Pyrimidine degradation, uracil => beta-alanine, thymine => 3-aminoisobutanoate (module M00046, complete in this genome):
1) Uracil <=> 5,6-Dihydrouracil. 5,6-Dihydrouracil + NAD+ <=> Uracil + NADH + H+ (R00977, EC 1.3.1.1). Catalysed by dihydropyrimidine dehydrogenase (NAD+) subunit PreT: BP422_11320; dihydropyrimidine dehydrogenase (NAD+) subunit PreA: BP422_11315.
2) 5,6-Dihydrouracil <=> 3-Ureidopropionate. 5,6-Dihydrouracil + H2O <=> 3-Ureidopropionate (R02269, EC 3.5.2.2). Catalysed by dihydropyrimidinase: BP422_11310.
3) 3-Ureidopropionate <=> beta-Alanine. 3-Ureidopropionate + H2O <=> beta-Alanine + CO2 + Ammonia (R00905, EC 3.5.1.6). Catalysed by beta-ureidopropionase: BP422_11305; beta-ureidopropionase / N-carbamoyl-L-amino-acid hydrolase: BP422_01785, BP422_08010.
4) New starting compound: Thymine <=> (R)-5,6-Dihydrothymine. (R)-5,6-Dihydrothymine + NAD+ <=> Thymine + NADH + H+ (R11026, EC 1.3.1.1). Catalysed by dihydropyrimidine dehydrogenase (NAD+) subunit PreT: BP422_11320; dihydropyrimidine dehydrogenase (NAD+) subunit PreA: BP422_11315.
5) (R)-5,6-Dihydrothymine <=> (R)-3-Ureidoisobutyrate. (R)-5,6-Dihydrothymine + H2O <=> (R)-3-Ureidoisobutyrate (R03055, EC 3.5.2.2). Catalysed by dihydropyrimidinase: BP422_11310.
6) (R)-3-Ureidoisobutyrate <=> (R)-3-Amino-2-methylpropanoate. (R)-3-Ureidoisobutyrate + H2O <=> (R)-3-Amino-2-methylpropanoate + CO2 + Ammonia (R04666, EC 3.5.1.6). Catalysed by beta-ureidopropionase: BP422_11305; beta-ureidopropionase / N-carbamoyl-L-amino-acid hydrolase: BP422_01785, BP422_08010.

Glyoxylate cycle (module M00012, complete in this genome):
1) Acetyl-CoA + Oxaloacetate <=> Citrate. Reaction R00351 (BP422_27685, BP422_02080), as in step 1 of module M00009.
2) Citrate <=> cis-Aconitate. Reaction R01325 (BP422_16760), as in step 2 of module M00009.
3) cis-Aconitate <=> Isocitrate. Reaction R01900 (BP422_16760), as in step 2 of module M00009.
4) Isocitrate <=> Glyoxylate. Isocitrate <=> Succinate + Glyoxylate (R00479, EC 4.1.3.1). Catalysed by isocitrate/methylisocitrate lyase: BP422_25395.
5) Acetyl-CoA + Glyoxylate <=> (S)-Malate. (S)-Malate + CoA <=> Acetyl-CoA + H2O + Glyoxylate (R00472, EC 2.3.3.9). Catalysed by malate synthase: BP422_25390.
6) (S)-Malate <=> Oxaloacetate. Reaction R00342 (BP422_02090, BP422_23670), as in step 10 of module M00009.

Pyrimidine deoxyribonucleotide biosynthesis, UDP => dTTP (module M00938, complete in this genome):
1) UDP <=> dUDP. Reaction R02018 (BP422_10810, BP422_03250, BP422_10805), as in step 7 of module M00053.
2) dUDP <=> dUTP. Reaction R02331 (BP422_07555), as in step 8 of module M00053.
3) dUTP <=> dUMP. dUTP + H2O <=> dUMP + Diphosphate (R02100, EC 3.6.1.23). Catalysed by dUTP diphosphatase: BP422_07945.
4) dUMP <=> dTMP. dUMP + 5,10-Methylenetetrahydrofolate <=> Dihydrofolate + dTMP (R02101, EC 2.1.1.45). Catalysed by thymidylate synthase: BP422_17575.
5) dTMP <=> dTDP. ATP + dTMP <=> ADP + dTDP (R02094, EC 2.7.4.9). Catalysed by dTMP kinase: BP422_25695.
6) dTDP <=> dTTP. ATP + dTDP <=> ADP + dTTP (R02093, EC 2.7.4.6). Catalysed by nucleoside-diphosphate kinase: BP422_07555.

Petrobactin biosynthesis, spermidine => petrobactin (module M01060, complete in this genome):
1) 3-Dehydroshikimate <=> 3,4-Dihydroxybenzoate. 3-Dehydroshikimate <=> 3,4-Dihydroxybenzoate + H2O (R01627, EC 4.2.1.118). Catalysed by 3-dehydroshikimate dehydratase: BP422_05365.
2) 3,4-Dihydroxybenzoate <=> (3,4-Dihydroxybenzoyl)adenylate. ATP + 3,4-Dihydroxybenzoate <=> Diphosphate + (3,4-Dihydroxybenzoyl)adenylate (R12576, EC 6.2.1.62). Catalysed by 3,4-dihydroxybenzoate---[aryl-carrier protein] ligase: BP422_05350.
3) (3,4-Dihydroxybenzoyl)adenylate <=> 3,4-Dihydroxybenzoyl-[aryl-carrier protein]. (3,4-Dihydroxybenzoyl)adenylate + Aryl-carrier protein <=> AMP + 3,4-Dihydroxybenzoyl-[aryl-carrier protein] (R12577, EC 6.2.1.62). Catalysed by 3,4-dihydroxybenzoate---[aryl-carrier protein] ligase: BP422_05350.
4) New starting compound: Spermidine + Citrate <=> N-Citryl-spermidine. Spermidine + Citrate + ATP <=> N-Citryl-spermidine + AMP + Diphosphate (R12596, EC 6.3.2.-). Catalysed by spermidine-citrate ligase: BP422_05340.
5) N-Citryl-spermidine <=> N8,N'8-Citryl-bis(spermidine). N-Citryl-spermidine + Spermidine + ATP <=> N8,N'8-Citryl-bis(spermidine) + AMP + Diphosphate (R12598, EC 6.3.2.-). Catalysed by 3,4-dihydroxybenzoyl-citryl-spermidine/N-citryl-spermidine--spermidine ligase: BP422_05345.
6) N8,N'8-Citryl-bis(spermidine) <=> N1-(3,4-Dihydroxybenzoyl)-N8,N'8-citryl-bis(spermidine). N8,N'8-Citryl-bis(spermidine) + 3,4-Dihydroxybenzoyl-[aryl-carrier protein] <=> N1-(3,4-Dihydroxybenzoyl)-N8,N'8-citryl-bis(spermidine) + Aryl-carrier protein (R12600). Catalysed by petrobactin synthase: BP422_05360.
7) From the product of step 4: N-Citryl-spermidine + 3,4-Dihydroxybenzoyl-[aryl-carrier protein] <=> N1-(3,4-Dihydroxybenzoyl)-N8-citryl spermidine. N-Citryl-spermidine + 3,4-Dihydroxybenzoyl-[aryl-carrier protein] <=> N1-(3,4-Dihydroxybenzoyl)-N8-citryl spermidine + Aryl-carrier protein (R12597). Catalysed by petrobactin synthase: BP422_05360.
8) N1-(3,4-Dihydroxybenzoyl)-N8-citryl spermidine <=> N1-(3,4-Dihydroxybenzoyl)-N8,N'8-citryl-bis(spermidine). N1-(3,4-Dihydroxybenzoyl)-N8-citryl spermidine + Spermidine + ATP <=> N1-(3,4-Dihydroxybenzoyl)-N8,N'8-citryl-bis(spermidine) + AMP + Diphosphate (R12599, EC 6.3.2.-). Catalysed by 3,4-dihydroxybenzoyl-citryl-spermidine/N-citryl-spermidine--spermidine ligase: BP422_05345.
9) N1-(3,4-Dihydroxybenzoyl)-N8,N'8-citryl-bis(spermidine) <=> Petrobactin. N1-(3,4-Dihydroxybenzoyl)-N8,N'8-citryl-bis(spermidine) + 3,4-Dihydroxybenzoyl-[aryl-carrier protein] <=> Petrobactin + Aryl-carrier protein (R12601). Catalysed by petrobactin synthase: BP422_05360.

Ornithine biosynthesis, glutamate => ornithine (module M00028, complete in this genome):
1) L-Glutamate <=> N-Acetyl-L-glutamate. Acetyl-CoA + L-Glutamate <=> CoA + N-Acetyl-L-glutamate (R00259, EC 2.3.1.1). Catalysed by amino-acid N-acetyltransferase: BP422_17490.
2) N-Acetyl-L-glutamate <=> N-Acetyl-L-glutamate 5-phosphate. ATP + N-Acetyl-L-glutamate <=> ADP + N-Acetyl-L-glutamate 5-phosphate (R02649, EC 2.7.2.8). Catalysed by acetylglutamate kinase: BP422_22525.
3) N-Acetyl-L-glutamate 5-phosphate <=> N-Acetyl-L-glutamate 5-semialdehyde. N-Acetyl-L-glutamate 5-semialdehyde + Orthophosphate + NADP+ <=> N-Acetyl-L-glutamate 5-phosphate + NADPH + H+ (R03443, EC 1.2.1.38). Catalysed by N-acetyl-gamma-glutamyl-phosphate reductase: BP422_22530.
4) N-Acetyl-L-glutamate 5-semialdehyde <=> N-Acetylornithine. N-Acetylornithine + 2-Oxoglutarate <=> N-Acetyl-L-glutamate 5-semialdehyde + L-Glutamate (R02283, EC 2.6.1.11). Catalysed by acetylornithine/N-succinyldiaminopimelate aminotransferase: BP422_14835, BP422_22520.
5) N-Acetylornithine <=> L-Ornithine. N-Acetylornithine + H2O <=> Acetate + L-Ornithine (R00669, EC 3.5.1.16). Catalysed by acetylornithine deacetylase: BP422_05620.

Guanine ribonucleotide biosynthesis, IMP => GDP,GTP (module M00050, complete in this genome):
1) IMP <=> Xanthosine 5'-phosphate. IMP + NAD+ + H2O <=> Xanthosine 5'-phosphate + NADH + H+ (R01130, EC 1.1.1.205). Catalysed by IMP dehydrogenase: BP422_25360, BP422_28785.
2) Xanthosine 5'-phosphate <=> GMP. ATP + Xanthosine 5'-phosphate + Ammonia <=> AMP + Diphosphate + GMP (R01230, EC 6.3.5.2). Catalysed by GMP synthase (glutamine-hydrolysing): BP422_28295. Alternatively: ATP + Xanthosine 5'-phosphate + L-Glutamine + H2O <=> AMP + Diphosphate + GMP + L-Glutamate (R01231, EC 6.3.5.2). Catalysed by GMP synthase (glutamine-hydrolysing): BP422_28295.
3) GMP <=> GDP. ATP + GMP <=> ADP + GDP (R00332, EC 2.7.4.8). Catalysed by guanylate kinase: BP422_14030.
4) GDP <=> GTP. ATP + GDP <=> ADP + GTP (R00330, EC 2.7.4.6). Catalysed by nucleoside-diphosphate kinase: BP422_07555.

Pyrimidine ribonucleotide biosynthesis, UMP => UDP/UTP,CDP/CTP (module M00052, complete in this genome):
1) UMP <=> UDP. ATP + UMP <=> ADP + UDP (R00158, EC 2.7.4.22). Catalysed by uridylate kinase: BP422_12625, BP422_20620.
2) UDP <=> UTP. ATP + UDP <=> ADP + UTP (R00156, EC 2.7.4.6). Catalysed by nucleoside-diphosphate kinase: BP422_07555.
3) UTP <=> CTP. ATP + UTP + Ammonia <=> ADP + Orthophosphate + CTP (R00571, EC 6.3.4.2). Catalysed by CTP synthase: BP422_23135. Alternatively: ATP + UTP + L-Glutamine + H2O <=> ADP + Orthophosphate + CTP + L-Glutamate (R00573, EC 6.3.4.2). Catalysed by CTP synthase: BP422_23135.
4) CTP <=> CDP. ATP + CDP <=> ADP + CTP (R00570, EC 2.7.4.6). Catalysed by nucleoside-diphosphate kinase: BP422_07555.

NAD biosynthesis, aspartate => quinolinate => NAD (module M00115, complete in this genome):
1) L-Aspartate <=> Iminoaspartate. L-Aspartate + Oxygen <=> Iminoaspartate + Hydrogen peroxide (R00481, EC 1.4.3.16). Catalysed by L-aspartate oxidase: BP422_25990.
2) Iminoaspartate <=> Quinolinate. Quinolinate + 2 H2O + Orthophosphate <=> Iminoaspartate + Glycerone phosphate (R04292, EC 2.5.1.72). Catalysed by quinolinate synthase: BP422_25950.
3) Quinolinate <=> Nicotinate D-ribonucleotide. Nicotinate D-ribonucleotide + Diphosphate + CO2 <=> Quinolinate + 5-Phospho-alpha-D-ribose 1-diphosphate (R03348, EC 2.4.2.19). Catalysed by nicotinate-nucleotide pyrophosphorylase (carboxylating): BP422_25995.
4) Nicotinate D-ribonucleotide <=> Deamino-NAD+. ATP + Nicotinate D-ribonucleotide <=> Diphosphate + Deamino-NAD+ (R03005, EC 2.7.7.1, 2.7.7.18). Catalysed by nicotinate-nucleotide adenylyltransferase: BP422_00860, BP422_05095; HTH-type transcriptional regulator, transcriptional repressor of NAD biosynthesis genes: BP422_02870.
5) Deamino-NAD+ <=> NAD+. ATP + Deamino-NAD+ + Ammonia <=> AMP + Diphosphate + NAD+ (R00189, EC 6.3.1.5). Catalysed by NAD+ synthase: BP422_16110.

Pantothenate biosynthesis, valine/L-aspartate => pantothenate (module M00119, complete in this genome):
1) L-Valine <=> 3-Methyl-2-oxobutanoic acid. Reaction R01214 (BP422_03115), as in step 5 of module M00019.
2) 3-Methyl-2-oxobutanoic acid <=> 2-Dehydropantoate. 5,10-Methylenetetrahydrofolate + 3-Methyl-2-oxobutanoic acid + H2O <=> Tetrahydrofolate + 2-Dehydropantoate (R01226, EC 2.1.2.11). Catalysed by 3-methyl-2-oxobutanoate hydroxymethyltransferase: BP422_07725.
3) 2-Dehydropantoate <=> (R)-Pantoate. (R)-Pantoate + NADP+ <=> 2-Dehydropantoate + NADPH + H+ (R02472, EC 1.1.1.169). Catalysed by 2-dehydropantoate 2-reductase: BP422_14580, BP422_20405.
4) New starting compound: L-Aspartate <=> beta-Alanine. L-Aspartate <=> beta-Alanine + CO2 (R00489, EC 4.1.1.11). Catalysed by aspartate 1-decarboxylase: BP422_07735, BP422_10560.
5) (R)-Pantoate + beta-Alanine <=> Pantothenate. ATP + (R)-Pantoate + beta-Alanine <=> AMP + Diphosphate + Pantothenate (R02473, EC 6.3.2.1). Catalysed by pantoate--beta-alanine ligase: BP422_07730.

Pentose phosphate pathway, non-oxidative phase, fructose-6P => ribose-5P (module M00007, complete in this genome):
1) D-Fructose 6-phosphate + D-Glyceraldehyde 3-phosphate <=> D-Erythrose 4-phosphate + D-Xylulose 5-phosphate (R01067, EC 2.2.1.1). Catalysed by transketolase: BP422_17170.
2) D-Erythrose 4-phosphate + D-Fructose 6-phosphate <=> Sedoheptulose 7-phosphate + D-Glyceraldehyde 3-phosphate. Sedoheptulose 7-phosphate + D-Glyceraldehyde 3-phosphate <=> D-Erythrose 4-phosphate + D-Fructose 6-phosphate (R08575, EC 2.2.1.2). Catalysed by transaldolase: BP422_23115.
3) Sedoheptulose 7-phosphate + D-Glyceraldehyde 3-phosphate <=> D-Ribose 5-phosphate + D-Xylulose 5-phosphate (R01641, EC 2.2.1.1). Catalysed by transketolase: BP422_17170.
4) D-Xylulose 5-phosphate <=> D-Ribulose 5-phosphate. D-Ribulose 5-phosphate <=> D-Xylulose 5-phosphate (R01529, EC 5.1.3.1). Catalysed by ribulose-phosphate 3-epimerase: BP422_13975.
5) D-Ribulose 5-phosphate <=> D-Ribose 5-phosphate. D-Ribose 5-phosphate <=> D-Ribulose 5-phosphate (R01056, EC 5.3.1.6). Catalysed by ribose 5-phosphate isomerase A: BP422_15060; ribose 5-phosphate isomerase B: BP422_23030.

Coenzyme A biosynthesis, pantothenate => CoA (module M00120, complete in this genome):
1) Pantothenate <=> D-4'-Phosphopantothenate. ATP + Pantothenate <=> ADP + D-4'-Phosphopantothenate (R03018, EC 2.7.1.33). Catalysed by type I pantothenate kinase: BP422_01690; type III pantothenate kinase: BP422_26000.
2) D-4'-Phosphopantothenate <=> (R)-4'-Phosphopantothenoyl-L-cysteine. CTP + D-4'-Phosphopantothenate + L-Cysteine <=> CMP + Diphosphate + (R)-4'-Phosphopantothenoyl-L-cysteine (R04231, EC 6.3.2.5). Catalysed by phosphopantothenoylcysteine decarboxylase / phosphopantothenate---cysteine ligase: BP422_14020.
3) (R)-4'-Phosphopantothenoyl-L-cysteine <=> Pantetheine 4'-phosphate. (R)-4'-Phosphopantothenoyl-L-cysteine <=> Pantetheine 4'-phosphate + CO2 (R03269, EC 4.1.1.36). Catalysed by phosphopantothenoylcysteine decarboxylase / phosphopantothenate---cysteine ligase: BP422_14020.
4) Pantetheine 4'-phosphate <=> Dephospho-CoA. ATP + Pantetheine 4'-phosphate <=> Diphosphate + Dephospho-CoA (R03035, EC 2.7.7.3). Catalysed by pantetheine-phosphate adenylyltransferase: BP422_13550.
5) Dephospho-CoA <=> CoA. ATP + Dephospho-CoA <=> ADP + CoA (R00130, EC 2.7.1.24). Catalysed by dephospho-CoA kinase: BP422_02175.

Biotin biosynthesis, pimeloyl-ACP/CoA => biotin (module M00123, complete in this genome):
1) Pimeloyl-[acyl-carrier protein] <=> 8-Amino-7-oxononanoate. Pimeloyl-[acyl-carrier protein] + L-Alanine <=> 8-Amino-7-oxononanoate + Acyl-carrier protein + CO2 (R10124, EC 2.3.1.47). Catalysed by 8-amino-7-oxononanoate synthase: BP422_22980.
2) New starting compound: Pimeloyl-CoA <=> 8-Amino-7-oxononanoate. Pimeloyl-CoA + L-Alanine <=> 8-Amino-7-oxononanoate + CoA + CO2 (R03210, EC 2.3.1.47). Catalysed by 8-amino-7-oxononanoate synthase: BP422_22980.
3) 8-Amino-7-oxononanoate <=> 7,8-Diaminononanoate. S-Adenosyl-L-methionine + 8-Amino-7-oxononanoate <=> S-Adenosyl-4-methylthio-2-oxobutanoate + 7,8-Diaminononanoate (R03231, EC 2.6.1.62). Catalysed by adenosylmethionine---8-amino-7-oxononanoate aminotransferase: BP422_22995.
4) 7,8-Diaminononanoate <=> Dethiobiotin. ATP + 7,8-Diaminononanoate + CO2 <=> ADP + Orthophosphate + Dethiobiotin (R03182, EC 6.3.3.3). Catalysed by dethiobiotin synthetase: BP422_22990.
5) Dethiobiotin <=> Biotin. Dethiobiotin + Sulfur donor + 2 S-Adenosyl-L-methionine + 2 e- + 2 H+ <=> Biotin + 2 L-Methionine + 2 5'-Deoxyadenosine (R01078, EC 2.8.1.6). Catalysed by biotin synthase: BP422_22985.

Molybdenum cofactor biosynthesis, GTP => molybdenum cofactor (module M00880, complete in this genome):
1) GTP <=> (8S)-3',8-Cyclo-7,8-dihydroguanosine 5'-triphosphate. GTP + S-Adenosyl-L-methionine + Reduced acceptor <=> (8S)-3',8-Cyclo-7,8-dihydroguanosine 5'-triphosphate + 5'-Deoxyadenosine + L-Methionine + Acceptor (R09394, EC 4.1.99.22). Catalysed by GTP 3',8-cyclase: BP422_03225.
2) (8S)-3',8-Cyclo-7,8-dihydroguanosine 5'-triphosphate <=> Precursor Z. (8S)-3',8-Cyclo-7,8-dihydroguanosine 5'-triphosphate + H2O <=> Precursor Z + Diphosphate (R11372, EC 4.6.1.17). Catalysed by cyclic pyranopterin monophosphate synthase: BP422_16715.
3) Precursor Z <=> Molybdopterin. Precursor Z + 2 Thiocarboxy-[sulfur-carrier protein] <=> Molybdopterin + 2 Sulfur-carrier protein (R09395, EC 2.8.1.12). Catalysed by MoaE-MoaD fusion protein: BP422_16735.
4) Molybdopterin <=> Adenylated molybdopterin. ATP + Molybdopterin <=> Diphosphate + Adenylated molybdopterin (R09726, EC 2.7.7.75). Catalysed by molybdopterin adenylyltransferase: BP422_03310; molybdopterin adenylyltransferase: BP422_28110.
5) Adenylated molybdopterin <=> Molybdoenzyme molybdenum cofactor. Adenylated molybdopterin + Molybdate <=> Molybdoenzyme molybdenum cofactor + AMP + H2O (R09735, EC 2.10.1.1). Catalysed by molybdopterin molybdotransferase: BP422_01030.

Adenine ribonucleotide biosynthesis, IMP => ADP,ATP (module M00049, complete in this genome):
1) IMP <=> N6-(1,2-Dicarboxyethyl)-AMP. GTP + IMP + L-Aspartate <=> GDP + Orthophosphate + N6-(1,2-Dicarboxyethyl)-AMP (R01135, EC 6.3.4.4). Catalysed by adenylosuccinate synthase: BP422_24995.
2) N6-(1,2-Dicarboxyethyl)-AMP <=> AMP. N6-(1,2-Dicarboxyethyl)-AMP <=> Fumarate + AMP (R01083, EC 4.3.2.2). Catalysed by adenylosuccinate lyase: BP422_28335.
3) AMP <=> ADP. ATP + AMP <=> 2 ADP (R00127, EC 2.7.4.3). Catalysed by adenylate kinase: BP422_26625.
4) ADP <=> ATP. ATP + NDP <=> ADP + Nucleoside triphosphate (R00331, EC 2.7.4.6). Catalysed by nucleoside-diphosphate kinase: BP422_07555.

Polyamine biosynthesis, arginine => agmatine => putrescine => spermidine (module M00133, complete in this genome):
1) L-Arginine <=> Agmatine. L-Arginine <=> Agmatine + CO2 (R00566, EC 4.1.1.19). Catalysed by arginine decarboxylase: BP422_14780.
2) Agmatine <=> Putrescine. Agmatine + H2O <=> Putrescine + Urea (R01157, EC 3.5.3.11). Catalysed by agmatinase: BP422_23215.
3) New starting compound: S-Adenosyl-L-methionine <=> S-Adenosylmethioninamine. Reaction R00178 (BP422_14740, BP422_29365), as in step 2 of module M00034.
4) S-Adenosylmethioninamine + Putrescine <=> Spermidine. Reaction R01920 (BP422_23220), as in step 3 of module M00034.

C1-unit interconversion, prokaryotes (module M00140, complete in this genome):
1) Tetrahydrofolate <=> 5,10-Methylenetetrahydrofolate. 5,10-Methylenetetrahydrofolate + Glycine + H2O <=> Tetrahydrofolate + L-Serine (R00945, EC 2.1.2.1). Catalysed by glycine hydroxymethyltransferase: BP422_08925, BP422_23020.
2) 5,10-Methylenetetrahydrofolate <=> 5,10-Methenyltetrahydrofolate. 5,10-Methylenetetrahydrofolate + NADP+ <=> 5,10-Methenyltetrahydrofolate + NADPH (R01220, EC 1.5.1.5). Catalysed by methylenetetrahydrofolate dehydrogenase (NADP+) / methenyltetrahydrofolate cyclohydrolase: BP422_06885.
3) 5,10-Methenyltetrahydrofolate <=> 10-Formyltetrahydrofolate. 5,10-Methenyltetrahydrofolate + H2O <=> 10-Formyltetrahydrofolate + H+ (R01655, EC 3.5.4.9). Catalysed by methylenetetrahydrofolate dehydrogenase (NADP+) / methenyltetrahydrofolate cyclohydrolase: BP422_06885.
4) 10-Formyltetrahydrofolate <=> Tetrahydrofolate. Tetrahydrofolate + Formate + ATP <=> ADP + Orthophosphate + 10-Formyltetrahydrofolate (R00943, EC 6.3.4.3). Catalysed by formate--tetrahydrofolate ligase: BP422_23785.

Histidine degradation, histidine => N-formiminoglutamate => glutamate (module M00045, complete in this genome):
1) L-Histidine <=> Urocanate. L-Histidine <=> Urocanate + Ammonia (R01168, EC 4.3.1.3). Catalysed by histidine ammonia-lyase: BP422_05915.
2) Urocanate <=> 4-Imidazolone-5-propanoate. 4-Imidazolone-5-propanoate <=> Urocanate + H2O (R02914, EC 4.2.1.49). Catalysed by urocanate hydratase: BP422_16860.
3) 4-Imidazolone-5-propanoate <=> N-Formimino-L-glutamate. 4-Imidazolone-5-propanoate + H2O <=> N-Formimino-L-glutamate (R02288, EC 3.5.2.7). Catalysed by imidazolonepropionase: BP422_16855.
4) N-Formimino-L-glutamate <=> N-Formyl-L-glutamate. Reaction R02286. No gene is listed for this step.
5) N-Formyl-L-glutamate <=> L-Glutamate. Reaction R00525. No gene is listed for this step.
* Alternative to steps 4-5: N-Formimino-L-glutamate <=> L-Glutamate. N-Formimino-L-glutamate + H2O <=> L-Glutamate + Formamide (R02285, EC 3.5.3.8). Catalysed by formiminoglutamase: BP422_15285.

Assimilatory sulfate reduction, sulfate => H2S (module M00176, complete in this genome):
1) Sulfate <=> Adenylyl sulfate. ATP + Sulfate <=> Diphosphate + Adenylyl sulfate (R00529, EC 2.7.7.4). Catalysed by sulfate adenylyltransferase: BP422_03270, BP422_17025.
2) Adenylyl sulfate <=> 3'-Phosphoadenylyl sulfate. ATP + Adenylyl sulfate <=> ADP + 3'-Phosphoadenylyl sulfate (R00509, EC 2.7.1.25). Catalysed by adenylylsulfate kinase: BP422_17020.
3) 3'-Phosphoadenylyl sulfate <=> Sulfite. Thioredoxin + 3'-Phosphoadenylyl sulfate <=> Thioredoxin disulfide + Sulfite + Adenosine 3',5'-bisphosphate (R02021, EC 1.8.4.8). Catalysed by phosphoadenosine phosphosulfate reductase: BP422_03265, BP422_17030.
4) Sulfite <=> Hydrogen sulfide. Hydrogen sulfide + 3 NADP+ + 3 H2O <=> Sulfite + 3 NADPH + 3 H+ (R00858, EC 1.8.1.2). Catalysed by sulfite reductase (NADPH) flavoprotein alpha-component: BP422_24790; sulfite reductase (NADPH) hemoprotein beta-component: BP422_24785.

Glycine cleavage system (module M00621, complete in this genome):
1) Glycine + Lipoylprotein <=> [Protein]-S8-aminomethyldihydrolipoyllysine + CO2 (R03425, EC 1.4.4.2). Catalysed by glycine cleavage system P protein (glycine dehydrogenase) subunit 1: BP422_06690, BP422_24385; glycine cleavage system P protein (glycine dehydrogenase) subunit 2: BP422_06695, BP422_24390.
2) [Protein]-S8-aminomethyldihydrolipoyllysine + Tetrahydrofolate <=> Dihydrolipoylprotein + 5,10-Methylenetetrahydrofolate + Ammonia (R04125, EC 2.1.2.10). Catalysed by glycine cleavage system T protein (aminomethyltransferase): BP422_06685.
3) Dihydrolipoylprotein <=> Lipoylprotein. Dihydrolipoylprotein + NAD+ <=> Lipoylprotein + NADH + H+ (R03815, EC 1.8.1.4). Catalysed by dihydrolipoyl dehydrogenase: BP422_07045, BP422_09040, BP422_11595, BP422_21710.
4) From the substrate of step 2: Glycine + Tetrahydrofolate <=> Ammonia + 5,10-Methylenetetrahydrofolate. Glycine + Tetrahydrofolate + NAD+ <=> 5,10-Methylenetetrahydrofolate + Ammonia + CO2 + NADH + H+ (R01221, EC 1.4.1.27). Catalysed by glycine cleavage system P protein (glycine dehydrogenase) subunit 1: BP422_06690, BP422_24385; glycine cleavage system P protein (glycine dehydrogenase) subunit 2: BP422_06695, BP422_24390; dihydrolipoyl dehydrogenase: BP422_07045, BP422_09040, BP422_11595, BP422_21710; glycine cleavage system T protein (aminomethyltransferase): BP422_06685; glycine cleavage system H protein: BP422_20155.

Leucine biosynthesis, 2-oxoisovalerate => 2-oxoisocaproate (module M00432, complete in this genome):
1) 3-Methyl-2-oxobutanoic acid + Acetyl-CoA <=> alpha-Isopropylmalate. alpha-Isopropylmalate + CoA <=> Acetyl-CoA + 3-Methyl-2-oxobutanoic acid + H2O (R01213, EC 2.3.3.13). Catalysed by 2-isopropylmalate synthase: BP422_00205, BP422_03290, BP422_17545.
2) alpha-Isopropylmalate => (2R,3S)-3-Isopropylmalate. alpha-Isopropylmalate <=> 2-Isopropylmaleate + H2O (R03968, EC 4.2.1.33). Catalysed by 3-isopropylmalate/(R)-2-methylmalate dehydratase large subunit: BP422_07880; 3-isopropylmalate/(R)-2-methylmalate dehydratase small subunit: BP422_07875. Then: (2R,3S)-3-Isopropylmalate <=> 2-Isopropylmaleate + H2O (R04001, EC 4.2.1.33). Catalysed by 3-isopropylmalate/(R)-2-methylmalate dehydratase large subunit: BP422_07880; 3-isopropylmalate/(R)-2-methylmalate dehydratase small subunit: BP422_07875.
